A KEGG organism pathway
Organism: Leptolyngbya sp. 7M (Prokaryotes > Bacteria > Cyanobacteriota > Leptolyngbya)
Derived from the reference map by orthology, which does not show that the pathway is active here.
Only part of this genome's gene assignments is listed here.

Reactions
* UDP-N-acetyl-alpha-D-glucosamine => UDP-3-O-(3-hydroxytetradecanoyl)-N-acetylglucosamine. (3R)-3-Hydroxytetradecanoyl-[acyl-carrier protein] + UDP-N-acetyl-alpha-D-glucosamine <=> Acyl-carrier protein + UDP-3-O-(3-hydroxytetradecanoyl)-N-acetylglucosamine (R04567, EC 2.3.1.129). Catalysed by UDP-N-acetylglucosamine acyltransferase: lpxA (JVX88_02590).
* UDP-3-O-(3-hydroxytetradecanoyl)-N-acetylglucosamine => UDP-3-O-(3-hydroxytetradecanoyl)-D-glucosamine. UDP-3-O-(3-hydroxytetradecanoyl)-N-acetylglucosamine + H2O <=> UDP-3-O-(3-hydroxytetradecanoyl)-D-glucosamine + Acetate (R04587, EC 3.5.1.108). Catalysed by UDP-3-O-[3-hydroxymyristoyl] N-acetylglucosamine deacetylase: lpxC (JVX88_12195).
* UDP-3-O-(3-hydroxytetradecanoyl)-D-glucosamine => UDP-2,3-bis(3-hydroxytetradecanoyl)glucosamine. UDP-3-O-(3-hydroxytetradecanoyl)-D-glucosamine + (3R)-3-Hydroxytetradecanoyl-[acyl-carrier protein] <=> UDP-2,3-bis(3-hydroxytetradecanoyl)glucosamine + Acyl-carrier protein (R04550, EC 2.3.1.191). Catalysed by UDP-3-O-[3-hydroxymyristoyl] glucosamine N-acyltransferase: lpxD (JVX88_11810).
* UDP-2,3-bis(3-hydroxytetradecanoyl)glucosamine => Lipid X. UDP-2,3-bis(3-hydroxytetradecanoyl)glucosamine + H2O <=> UMP + Lipid X (R04549, EC 3.6.1.54). Catalysed by UDP-2,3-diacylglucosamine hydrolase: lpxI (JVX88_21735).

Other genes on the map
* waaF (JVX88_14260): lipopolysaccharide heptosyltransferase II [K02843; EC 2.4.99.24]

This pathway is Lipopolysaccharide biosynthesis - Leptolyngbya sp. 7M.
KEGG pathway lept00540
Class: Metabolism > Glycan biosynthesis and metabolism

Lipopolysaccharide (LPS) is the major component of the outer membrane of Gram-negative bacteria consisting of three domains: a hydrophobic anchor called lipid A, a non-repeating core oligosaccharide (OS) and a repetitive glycan polymer called O-antigen or O-polysaccharide (O-PS). The enzymes for the biosynthesis of lipid A are well conserved among Gram-negative bacterial species. The core OS connecting lipid A with O-antigen is divided into inner and outer parts. Five core types, K-12 and R1-R4, are identified in Escherichia coli, with the common inner part composed of Kdo (ketodeoxyoctulosonic acid) and Hep (heptose) residues and the outer part made of various sugar residues. O-antigen is the most variable part used for serotyping of pathogenic Escherichia coli, where about 170 types are known. All three domains are involved in toxicity, pathogenicity, antimicrobial resistance and other activities.
